Pentose and glucuronate interconversions in Staphylococcus epidermidis VCU105
Subsystem of AGORA2 Staphylococcus epidermidis VCU105, a genome-scale metabolic model of Staphylococcus epidermidis VCU105, version 2.01. It holds 9 reactions and 12 genes.

1. D-Arabinonate hydro-lyase (ABNTHL)
   D-Arabinonate ⇌ 2-Dehydro-3-deoxy-D-xylonate + Water  (cytosol)
   Genes: WP_002470438.1

2. L-arabinitol:NADP oxidoreductase (ABTOXy), EC 1.1.1.21
   L-arabinitol + Nicotinamide adenine dinucleotide phosphate ⇌ L-arabinose + proton + Nicotinamide adenine dinucleotide phosphate - reduced  (cytosol)
   Genes: SEVCU105_RS09165
   MetaNetX MNXR757

3. L-arabinose isomerase (ARAI), EC 5.3.1.4
   L-arabinose ⇌ L-Ribulose  (cytosol)
   Genes: SEVCU105_RS06850 or EQW00_RS03985
   MetaNetX MNXR5440

4. 2-dehydro-3-deoxygluconokinase (DDGLK), EC 2.7.1.178, 2.7.1.45
   2-Dehydro-3-deoxy-D-gluconate + ATP → 2-Dehydro-3-deoxy-D-gluconate 6-phosphate + ADP + proton  (cytosol)
   Genes: SEVCU105_RS00525

5. D ribose aldose ketose isomerase (DRIBI)
   D-ribose ⇌ D-ribulose  (cytosol)
   Genes: SEVCU105_RS02165 or WP_002470608.1
   MetaNetX MNXR71594

6. L-Galactono-1,4-lactone:oxygen 3-oxidoreductase (GLACOR)
   L-Galactono-1,4-lactone + O2 ⇌ L-ascorbate + Hydrogen peroxide + proton  (cytosol)
   Genes: WP_002489109.1

7. ATP:D-galacturonate 1-phosphotransferase (GLRNTPT)
   ATP + D-Galacturonate ⇌ ADP + D-Galacturonate 1-phosphate  (cytosol)
   Genes: udk

8. L-ribulose-5-phosphate 3-epimerase (RB5PE), EC 5.1.3.22, 5.-.-.-
   L-Ribulose 5-phosphate ⇌ L-Xylulose 5-phosphate  (cytosol)
   Genes: 904328.3.412_38.peg
   MetaNetX MNXR5347

9. xylose isomerase (XYLI1), EC 5.3.1.5
   aldehydo-D-xylose ⇌ D-xylulose  (cytosol)
   Genes: SEVCU105_RS04325 or EQW00_RS09345
   MetaNetX MNXR93714

Genes: WP_002470438.1, SEVCU105_RS09165, SEVCU105_RS06850, EQW00_RS03985, SEVCU105_RS00525, SEVCU105_RS02165, WP_002470608.1, WP_002489109.1, udk, 904328.3.412_38.peg, SEVCU105_RS04325, EQW00_RS09345